Cardiolipin Biosynthesis CL(12:0/17:0/a-21:0/i-22:0) (SMP0191009)

Organism: Homo sapiens
Category: Metabolite Pathway / Metabolic

Summary
Cardiolipin (CL) is an important component of the inner mitochondrial membrane where it constitutes about 20% of the total lipid composition. It is essential for the optimal function of numerous enzymes that are involved in mitochondrial energy metabolism (Wikipedia). Cardiolipin biosynthesis occurs mainly in the mitochondria, but there also exists an alternative synthesis route for CDP-diacylglycerol that takes place in the endoplasmic reticulum. This second route may supplement this pathway. All membrane-localized enzymes are coloured dark green in the image. First, dihydroxyacetone phosphate (or glycerone phosphate) from glycolysis is used by the cytosolic enzyme glycerol-3-phosphate dehydrogenase [NAD(+)] to synthesize sn-glycerol 3-phosphate. Second, the mitochondrial outer membrane enzyme glycerol-3-phosphate acyltransferase esterifies an acyl-group to the sn-1 position of sn-glycerol 3-phosphate to form 1-acyl-sn-glycerol 3-phosphate (lysophosphatidic acid or LPA). Third, the enzyme 1-acyl-sn-glycerol-3-phosphate acyltransferase converts LPA into phosphatidic acid (PA or 1,2-diacyl-sn-glycerol 3-phosphate) by esterifying an acyl-group to the sn-2 position of the glycerol backbone. PA is then transferred to the inner mitochondrial membrane to continue cardiolipin synthesis. Fourth, magnesium-dependent phosphatidate cytidylyltransferase catalyzes the conversion of PA into CDP-diacylglycerol. Fifth, CDP-diacylglycerol--glycerol-3-phosphate 3-phosphatidyltransferase synthesizes phosphatidylglycerophosphate (PGP). Sixth, phosphatidylglycerophosphatase and protein-tyrosine phosphatase dephosphorylates PGP to form phosphatidylglycerol (PG). Last, cardiolipin synthase catalyzes the synthesis of cardiolipin by transferring a phosphatidyl group from a second CDP-diacylglycerol to PG. It requires a divalent metal cation cofactor.

Reactions among these elements
1. Dihydroxyacetone phosphate + NADH => Glycerol 3-phosphate + NAD; catalyst: Glycerol-3-phosphate dehydrogenase [NAD(+)], cytoplasmic (GPD1)
2. Lauroyl-CoA + Glycerol 3-phosphate => Coenzyme A + LysoPA(12:0/0:0); catalyst: Glycerol-3-phosphate acyltransferase (GPAM), glycerol-3-phosphate acyltransferase

Proteins
Glycerol-3-phosphate dehydrogenase [NAD(+)], cytoplasmic (GPD1, P21695); 1-Acyl-sn-glycerol-3-phosphate acyltransferase epsilon (AGPAT5, Q9NUQ2); Phosphatidate cytidylyltransferase 2 (CDS2, O95674); CDP-diacylglycerol--glycerol-3-phosphate 3-phosphatidyltransferase, mitochondrial (PGS1, Q32NB8); Phosphatidylglycerophosphatase and protein-tyrosine phosphatase 1 (PTPMT1, Q8WUK0); Cardiolipin synthase (CRLS1, Q9UJA2); Glycerol-3-phosphate acyltransferase

Genes in the diagram
GPAM

Metabolites
CDP-DG(a-21:0/i-22:0); Coenzyme A; Cytidine monophosphate; Cytidine triphosphate; Dihydroxyacetone phosphate; Glycerol 3-phosphate; Heptadecanoyl-CoA; Hydrogen Ion; Lauroyl-CoA; LysoPA(12:0/0:0); NAD; NADH; PG(16:0/16:0); Phosphate; Pyrophosphate; Water

References
PMID 16678169, PMID 21173190, PMID 22409430, PMID 16460752, PMID 24549054, PMID 7772607, PMID 14702039, PMID 17974005